A KEGG organism pathway
Organism: Nocardia farcinica NCTC11134 (Prokaryotes > Bacteria > Actinomycetota > Nocardia)
Genes are placed on KEGG's reference pathway by orthology. The organism may not use every step.
Only part of this genome's gene assignments is listed here.

## Reactions
- 2,5-Dioxopentanoate => 2-Oxoglutarate. 2,5-Dioxopentanoate + NADP+ + H2O <=> 2-Oxoglutarate + NADPH + H+ (R00264, EC 1.2.1.26). Catalysed by 2,5-dioxopentanoate dehydrogenase: aldH (ERS450000_00547).
- L-Alanine <=> D-Alanine (R00401, EC 5.1.1.1). Catalysed by alanine racemase: alr (ERS450000_03235).
- D-Alanine => D-Alanyl-D-alanine. ATP + 2 D-Alanine <=> ADP + Orthophosphate + D-Alanyl-D-alanine (R01150, EC 6.3.2.4). Catalysed by D-alanine-D-alanine ligase: ddl (ERS450000_05710).
- D-Glutamine => D-Glutamate. D-Glutamine + H2O <=> D-Glutamate + Ammonia (R01579, EC 3.5.1.2). Catalysed by phosphoribosylformylglycinamidine synthase subunit PurQ / glutaminase: purQ (ERS450000_03655).
- D-Glutamate => UDP-N-acetylmuramoyl-L-alanyl-D-glutamate. ATP + UDP-N-acetylmuramoyl-L-alanine + D-Glutamate <=> ADP + Orthophosphate + UDP-N-acetylmuramoyl-L-alanyl-D-glutamate (R02783, EC 6.3.2.9). Catalysed by UDP-N-acetylmuramoylalanine--D-glutamate ligase: murD (ERS450000_02349).
- N-Acetyl-D-glutamate <=> N-Acetyl-L-glutamate (R13097, EC 5.1.1.25). Catalysed by L-Ala-D/L-Glu epimerase / N-acetyl-D-glutamate racemase: ykfB (ERS450000_00528).
- L-Glutamate <=> D-Glutamate (R00260, EC 5.1.1.3). Catalysed by glutamate racemase: murI (ERS450000_04821).
- LL-2,6-Diaminoheptanedioate <=> meso-2,6-Diaminoheptanedioate (R02735, EC 5.1.1.7). Catalysed by diaminopimelate epimerase: dapF (ERS450000_00069).
- meso-2,6-Diaminoheptanedioate => L-Lysine. meso-2,6-Diaminoheptanedioate <=> L-Lysine + CO2 (R00451, EC 4.1.1.20). Catalysed by diaminopimelate decarboxylase: lysA_1 (ERS450000_01531), lysA_2 (ERS450000_03064), lysA_3 (ERS450000_05047).

The pathway described above: D-Amino acid metabolism - Nocardia farcinica NCTC11134
KEGG pathway nfr00470
Class: Metabolism > Metabolism of other amino acids
